Folate metabolism in Limosilactobacillus mucosae
Subsystem of Limosilactobacillus_mucosae_MAG_01_testmultiplegenomes (TheMEMOLab/SalmonMicrobialGenomeAtlas_SMGA), a genome-scale metabolic model of Limosilactobacillus mucosae. It holds 14 reactions and 9 genes.

reaction | equation | compartment | EC | gene rule | PMID
dihydroneopterin aldolase | Dihydroneopterin -> 2-Amino-4-hydroxy-6-hydroxymethyl-7,8-dihydropteridine + glycolaldehyde | cytosol | - | Limosilactobacillus_mucosae_MAG_01__testmultiplegenomes.RAST.CDS.17 | -
dihydropteroate synthase | 2-Amino-4-hydroxy-6-hydroxymethyl-7,8-dihydropteridine + 4-Aminobenzoate -> Dihydropteroate + H2O | cytosol | - | Limosilactobacillus_mucosae_MAG_01__testmultiplegenomes.RAST.CDS.618 or Limosilactobacillus_mucosae_MAG_01__testmultiplegenomes.RAST.CDS.18 | -
dihydrofolate synthase | ATP + Dihydropteroate + L-glutamate -> ADP + 7,8-Dihydrofolate + H+ + phosphate | cytosol | 6.3.2.12, 6.3.2.17 | (Limosilactobacillus_mucosae_MAG_01__testmultiplegenomes.RAST.CDS.616 or Limosilactobacillus_mucosae_MAG_01__testmultiplegenomes.RAST.CDS.226) and (Limosilactobacillus_mucosae_MAG_01__testmultiplegenomes.RAST.CDS.226 or Limosilactobacillus_mucosae_MAG_01__testmultiplegenomes.RAST.CDS.616) | -
2-amino-4-hydroxy-6-hydroxymethyldihydropteridine diphosphokinase | 2-Amino-4-hydroxy-6-hydroxymethyl-7,8-dihydropteridine + ATP -> 2-Amino-4-hydroxy-6-hydroxymethyl-7,8-dihydropteridine diphosphate + AMP + H+ | cytosol | - | Limosilactobacillus_mucosae_MAG_01__testmultiplegenomes.RAST.CDS.18 | -
dihydropteroate synthase | 2-Amino-4-hydroxy-6-hydroxymethyl-7,8-dihydropteridine diphosphate + 4-Aminobenzoate -> Dihydropteroate + Diphosphate | cytosol | 2.5.1.15 | Limosilactobacillus_mucosae_MAG_01__testmultiplegenomes.RAST.CDS.618 or Limosilactobacillus_mucosae_MAG_01__testmultiplegenomes.RAST.CDS.18 | -
tetrahydrofolate NAD oxidoreductase | 2 NAD+ + 5,6,7,8-Tetrahydrofolate <-> Folate + H+ + 2 NADH | cytosol | - | - | -
5-Formethyltetrahydrofolate Cyclo-Ligase | 5-formyltetrahydrofolate(2-) + ATP -> ADP + 5,10-Methenyltetrahydrofolate + phosphate | cytosol | 6.3.3.2 | Limosilactobacillus_mucosae_MAG_01__testmultiplegenomes.RAST.CDS.653 | -
methylenetetrahydrofolate reductase NADPH2 | 5-Methyltetrahydrofolate + NADP+ <-> 2 H+ + 5,10-Methylenetetrahydrofolate + NADPH | cytosol | - | - | -
GTP 7, 8-8, 9-Dihydrolase | GTP + H2O -> Formamidopyrimidine nucleoside triphosphate | cytosol | 3.5.4.16 | Limosilactobacillus_mucosae_MAG_01__testmultiplegenomes.RAST.CDS.19 or Limosilactobacillus_mucosae_MAG_01__testmultiplegenomes.RAST.CDS.615 | -
Formamidopyrimidine Nucleoside Triphosphate 7, 8-8, 9-Dihydrolase | Formamidopyrimidine nucleoside triphosphate + H2O -> 2,5-Diaminopyrimidine nucleoside triphosphate + Formate + H+ | cytosol | 3.5.4.16 | Limosilactobacillus_mucosae_MAG_01__testmultiplegenomes.RAST.CDS.615 or Limosilactobacillus_mucosae_MAG_01__testmultiplegenomes.RAST.CDS.19 | -
GTP 7, 8-8, 9-Dihydrolase | 2,5-Diaminopyrimidine nucleoside triphosphate -> 2,5-Diamino-6-(5-triphosphoryl-3,4-trihydroxy-2-oxopentyl)- amino-4-oxopyrimidine | cytosol | 3.5.4.16 | (Limosilactobacillus_mucosae_MAG_01__testmultiplegenomes.RAST.CDS.19 or Limosilactobacillus_mucosae_MAG_01__testmultiplegenomes.RAST.CDS.615) or Limosilactobacillus_mucosae_MAG_01__testmultiplegenomes.RAST.CDS.347 | -
Formate-Tetrahydrofolate Ligase | ATP + Formate + 5,6,7,8-Tetrahydrofolate -> 10-Formyltetrahydrofolate + ADP + phosphate | cytosol | - | - | -
Folylpolyglutamate Synthetase (10Fthf) | 10-Formyltetrahydrofolate + ATP + 4 L-glutamate -> 10-formyltetrahydrofolate-[Glu](5) + ADP + 3 H2O + H+ + phosphate | cytosol | - | (Limosilactobacillus_mucosae_MAG_01__testmultiplegenomes.RAST.CDS.616 or Limosilactobacillus_mucosae_MAG_01__testmultiplegenomes.RAST.CDS.226) and (Limosilactobacillus_mucosae_MAG_01__testmultiplegenomes.RAST.CDS.226 or Limosilactobacillus_mucosae_MAG_01__testmultiplegenomes.RAST.CDS.616) | -
2-Amino-4-Hydroxy-6- (Erythro-1, 2, 3-Trihydroxypropyl) Dihydropteridine Triphosphate 7, 8-8, 9-Dihydrolase | 7,8-dihydroneopterin 3-triphosphate(4-) + H2O -> 2,5-Diamino-6-(5-triphosphoryl-3,4-trihydroxy-2-oxopentyl)- amino-4-oxopyrimidine | cytosol | 3.5.4.16 | Limosilactobacillus_mucosae_MAG_01__testmultiplegenomes.RAST.CDS.19 or Limosilactobacillus_mucosae_MAG_01__testmultiplegenomes.RAST.CDS.615 | -